One subsystem of SGB_010 (petemeng/metagenomics-best-practices), a genome-scale metabolic model of an organism or community that the file does not name: 3 reactions and 3 genes.

1. Aminoacyl-tRNA aminoacylhydrolase, EC 3.1.1.29
   H2O + N-Substituted aminoacyl-tRNA ⇌ H+ + tRNA + N-Substituted amino acid  (cytosol)
   Genes: SGB_010__k141_54018_9

2. O-phospho-L-serine:tRNA(Cys) ligase (AMP-forming), EC 6.1.1.27
   ATP + phosphoserine + tRNA(Cys) → PPi + H+ + AMP + O-Phosphoseryl-tRNA(Cys)  (cytosol)
   Genes: SGB_010__k141_57727_40

3. Cys-tRNA synthase, EC 2.5.1.73
   H2O + O-Phosphoseryl-tRNA(Cys) + H2S → Phosphate + L-Cysteine + tRNA(Cys)  (cytosol)
   Genes: SGB_010__k141_57727_57

Genes: SGB_010__k141_54018_9, SGB_010__k141_57727_40, SGB_010__k141_57727_57

Subsystem: L-cysteine biosynthesis II (tRNA-dependent)